Exchange/demand reactions in Homo sapiens (part 2 of 2)
Subsystem of O_786 (SysBioChalmers/EnzymeConstrained_humanModels), a genome-scale metabolic model of Homo sapiens. It holds 578 reactions.

365. Exchange of 1-Octadeca-Trienoylglycerophosphocholine, Sn1-Lpc (18:3, Delta 6, 9, 12) (EX_pcholn1836_hs[e])
   1-Octadeca-Trienoylglycerophosphocholine, Sn1-Lpc (18:3, Delta 6, 9, 12) [extracellular] ⇌ 1-Octadeca-Trienoylglycerophosphocholine, Sn1-Lpc (18:3, Delta 6, 9, 12) [boundary]

366. Exchange of 1-NoNADecanoylglycerophosphocholine, Sn1-Lpc (19:0) (EX_pcholn19_hs[e])
   1-Nonadecanoylglycerophosphocholine, Sn1-Lpc (19:0) [extracellular] ⇌ 1-Nonadecanoylglycerophosphocholine, Sn1-Lpc (19:0) [boundary]

367. Exchange of 1-Eicosenoylglycerophosphocholine (Delta 11) , Sn1-Lpc (20:1) (EX_pcholn201_hs[e])
   1-Eicosenoylglycerophosphocholine (Delta 11) ,Sn1-Lpc (20:1) [extracellular] ⇌ 1-Eicosenoylglycerophosphocholine (Delta 11) ,Sn1-Lpc (20:1) [boundary]

368. Exchange of 1-Dihomo-Linolenoylglycerophosphocholine (20:3, Delta 8, 11, 14), Lysopc A C20:3 (EX_pcholn203_hs[e])
   1-Dihomo-Linolenoylglycerophosphocholine (20:3, Delta 8, 11, 14), Lysopc A C20:3 [extracellular] ⇌ 1-Dihomo-Linolenoylglycerophosphocholine (20:3, Delta 8, 11, 14), Lysopc A C20:3 [boundary]

369. Exchange of 1-Eicosatetraenoylglycerophosphocholine (Delta 8, 11, 14, 17), Sn1-Lpc (20:4) (EX_pcholn204_hs[e])
   1-Eicosatetraenoylglycerophosphocholine (Delta 8, 11, 14, 17), Sn1-Lpc (20:4) [extracellular] ⇌ 1-Eicosatetraenoylglycerophosphocholine (Delta 8, 11, 14, 17), Sn1-Lpc (20:4) [boundary]

370. Exchange of 1-Eicosapentenoylglycerophosphocholine (Delta 5, 8, 11, 14, 17), Sn1-Lpc (20:5) (EX_pcholn205_hs[e])
   1-Eicosapentenoylglycerophosphocholine (Delta 5, 8, 11, 14, 17), Sn1-Lpc (20:5) [extracellular] ⇌ 1-Eicosapentenoylglycerophosphocholine (Delta 5, 8, 11, 14, 17), Sn1-Lpc (20:5) [boundary]

371. Exchange of 1-Docosatetraenoylglycerophosphocholine (Delta 7, 10, 13, 16), Sn1-Lpc (22:4) (EX_pcholn224_hs[e])
   1-Docosatetraenoylglycerophosphocholine (Delta 7, 10, 13, 16), Sn1-Lpc (22:4) [extracellular] ⇌ 1-Docosatetraenoylglycerophosphocholine (Delta 7, 10, 13, 16), Sn1-Lpc (22:4) [boundary]

372. Exchange of 1-Docosapentenoylglycerophosphocholine (Delta 7, 10, 13, 16, 19), Sn1-Lpc (22:5)-W3 (EX_pcholn225_hs[e])
   1-Docosapentenoylglycerophosphocholine (Delta 7, 10, 13, 16, 19), Sn1-Lpc (22:5)-W3 [extracellular] ⇌ 1-Docosapentenoylglycerophosphocholine (Delta 7, 10, 13, 16, 19), Sn1-Lpc (22:5)-W3 [boundary]

373. Exchange of 1-Docosapentenoylglycerophosphocholine (Delta 4, 7, 10, 13, 16), Sn1-Lpc (22:5)-W6 (EX_pcholn2254_hs[e])
   1-Docosapentenoylglycerophosphocholine (Delta 4, 7, 10, 13, 16), Sn1-Lpc (22:5)-W6 [extracellular] ⇌ 1-Docosapentenoylglycerophosphocholine (Delta 4, 7, 10, 13, 16), Sn1-Lpc (22:5)-W6 [boundary]

374. Exchange of 1-Docosahexenoylglycerophosphocholine (Delta 4, 7, 10, 13, 16, 19), Sn1-Lpc (22:6) (EX_pcholn226_hs[e])
   1-Docosahexenoylglycerophosphocholine (Delta 4, 7, 10, 13, 16, 19), Sn1-Lpc (22:6) [extracellular] ⇌ 1-Docosahexenoylglycerophosphocholine (Delta 4, 7, 10, 13, 16, 19), Sn1-Lpc (22:6) [boundary]

375. Exchange of 1-Lignocericylglycerophosphocholine (24:0), Lysopc A C24 (EX_pcholn24_hs[e])
   1-Lignocericylglycerophosphocholine (24:0), Lysopc A C24 [extracellular] ⇌ 1-Lignocericylglycerophosphocholine (24:0), Lysopc A C24 [boundary]

376. Exchange of 1-Oleoylglycerophosphocholine (Delta 9) (EX_pcholole_hs[e])
   1-Oleoylglycerophosphocholine (Delta 9) [extracellular] ⇌ 1-Oleoylglycerophosphocholine (Delta 9) [boundary]

377. Exchange of 1-Palmitoylglycerophosphocholine (EX_pcholpalm_hs[e])
   1-Palmitoylglycerophosphocholine [extracellular] ⇌ 1-Palmitoylglycerophosphocholine [boundary]

378. Exchange of 1-Palmitoleoylglycerophosphocholine (Delta 9) (EX_pcholpalme_hs[e])
   1-Palmitoleoylglycerophosphocholine (Delta 9) [extracellular] ⇌ 1-Palmitoleoylglycerophosphocholine (Delta 9) [boundary]

379. Exchange of 1-Stearoylglycerophosphocholine (EX_pcholste_hs[e])
   1-Stearoylglycerophosphocholine [extracellular] ⇌ 1-Stearoylglycerophosphocholine [boundary]

380. Exchange of Erythro-5-Hydroxy-L-Lysinium (EX_pcollg5hlys[e])
   L-hydroxylysine [extracellular] ⇌ L-hydroxylysine [boundary]

381. Exchange of 1-Didecanoylglycerophosphoethanolamine (C12:0 Pe) (EX_pe12_hs[e])
   1-Didecanoylglycerophosphoethanolamine (C12:0 Pe) [extracellular] ⇌ 1-Didecanoylglycerophosphoethanolamine (C12:0 Pe) [boundary]

382. Exchange of 1-Tridecanoylglycerophosphoethanolamine (C13:0 Pe) (EX_pe13_hs[e])
   1-Tridecanoylglycerophosphoethanolamine (C13:0 Pe) [extracellular] ⇌ 1-Tridecanoylglycerophosphoethanolamine (C13:0 Pe) [boundary]

383. Exchange of 1-Myristoylglycerophosphoethanolamine (C14:0 Pe) (EX_pe14_hs[e])
   1-Myristoylglycerophosphoethanolamine (C14:0 Pe) [extracellular] ⇌ 1-Myristoylglycerophosphoethanolamine (C14:0 Pe) [boundary]

384. Exchange of 1-Pentadecanoylglycerophosphoethanolamine (C15:0 Pe) (EX_pe15_hs[e])
   1-Pentadecanoylglycerophosphoethanolamine (C15:0 Pe) [extracellular] ⇌ 1-Pentadecanoylglycerophosphoethanolamine (C15:0 Pe) [boundary]

385. Exchange of 1-Hexadecenoylglycerophosphoethanolamine (C16:1 Pe, Delta 9) (EX_pe161_hs[e])
   1-Hexadecenoylglycerophosphoethanolamine (C16:1 Pe, Delta 9) [extracellular] ⇌ 1-Hexadecenoylglycerophosphoethanolamine (C16:1 Pe, Delta 9) [boundary]

386. Exchange of 1-Heptadecanoylglycerophosphoethanolamine (C17:0 Pe) (EX_pe17_hs[e])
   1-Heptadecanoylglycerophosphoethanolamine (C17:0 Pe) [extracellular] ⇌ 1-Heptadecanoylglycerophosphoethanolamine (C17:0 Pe) [boundary]

387. Exchange of 1-Eicosatrienoylglycerophosphoethanolamine (Delta 11, 14, 17), Lpe (20:3) (EX_pe203_hs[e])
   1-Eicosatrienoylglycerophosphoethanolamine (Delta 11, 14, 17), Lpe (20:3) [extracellular] ⇌ 1-Eicosatrienoylglycerophosphoethanolamine (Delta 11, 14, 17), Lpe (20:3) [boundary]

388. Exchange of 1-Docosahexenoylglyceroethanolamine (Delta 4, 7, 10, 13, 16, 19), Lpe (22:6) (EX_pe226_hs[e])
   1-Docosahexenoylglyceroethanolamine (Delta 4, 7, 10, 13, 16, 19), Lpe (22:6) [extracellular] ⇌ 1-Docosahexenoylglyceroethanolamine (Delta 4, 7, 10, 13, 16, 19), Lpe (22:6) [boundary]

389. Exchange of 2-Linoleoylglycerophosphoethanolamine (EX_pe2linl_hs[e])
   2-Linoleoylglycerophosphoethanolamine [extracellular] ⇌ 2-Linoleoylglycerophosphoethanolamine [boundary]

390. Exchange of 1-Arachidonoyl-Sn-Glycero-3-Phosphoethanolamine (EX_pear_hs[e])
   1-Arachidonoyl-Sn-Glycero-3-Phosphoethanolamine [extracellular] ⇌ 1-Arachidonoyl-Sn-Glycero-3-Phosphoethanolamine [boundary]

391. Exchange of 1-Dihomo-Linolenoylglycerophosphoethanolamine (20:3, Delta 8, 11, 14) (EX_pedh203_hs[e])
   1-Dihomo-Linolenoylglycerophosphoethanolamine (20:3, Delta 8, 11, 14) [extracellular] ⇌ 1-Dihomo-Linolenoylglycerophosphoethanolamine (20:3, Delta 8, 11, 14) [boundary]

392. Exchange of 1-Linoleoylglycerophosphoethanolamine (Delta 9, 12) (EX_pelinl_hs[e])
   1-Linoleoylglycerophosphoethanolamine (Delta 9,12) [extracellular] ⇌ 1-Linoleoylglycerophosphoethanolamine (Delta 9,12) [boundary]

393. Exchange of 1-Oleoylglycerophosphoethanolamine (Delta 9) (EX_peole_hs[e])
   1-Oleoylglycerophosphoethanolamine (Delta 9) [extracellular] ⇌ 1-Oleoylglycerophosphoethanolamine (Delta 9) [boundary]

394. Exchange of 1-Palmitoylglycerophosphoethanolamine (EX_pepalm_hs[e])
   1-Palmitoylglycerophosphoethanolamine [extracellular] ⇌ 1-Palmitoylglycerophosphoethanolamine [boundary]

395. Exchange of 1-Stearoylglycerophosphoethanolamine (EX_peste_hs[e])
   1-Stearoylglycerophosphoethanolamine [extracellular] ⇌ 1-Stearoylglycerophosphoethanolamine [boundary]

396. Exchange of Sphingomyelin (D18:0/24:1) (EX_sphmyln180241_hs[e])
   Sm (D18:0/24:1), Sphingomyelin [extracellular] ⇌ Sm (D18:0/24:1), Sphingomyelin [boundary]

397. Exchange of Sphingomyelin (D18:1/14:0) (EX_sphmyln18114_hs[e])
   Sm (D18:1/14:0), Sphingomyelin [extracellular] ⇌ Sm (D18:1/14:0), Sphingomyelin [boundary]

398. Exchange of Sphingomyelin (D18:1/15:0) (EX_sphmyln18115_hs[e])
   Sm (D18:1/15:0), Sphingomyelin [extracellular] ⇌ Sm (D18:1/15:0), Sphingomyelin [boundary]

399. Exchange of Sphingomyelin (D18:1/16:0) (EX_sphmyln18116_hs[e])
   Sm (D18:1/16:0), Sphingomyelin [extracellular] ⇌ Sm (D18:1/16:0), Sphingomyelin [boundary]

400. Exchange of Sphingomyelin (D18:1/16:1) (EX_sphmyln181161_hs[e])
   Sm (D18:1/16:1), Sphingomyelin [extracellular] ⇌ Sm (D18:1/16:1), Sphingomyelin [boundary]

401. Exchange of Sphingomyelin (D18:1/17:0) (EX_sphmyln18117_hs[e])
   Sm (D18:1/17:0), Sphingomyelin [extracellular] ⇌ Sm (D18:1/17:0), Sphingomyelin [boundary]

402. Exchange of Sphingomyelin (D18:1/18:0) (EX_sphmyln18118_hs[e])
   Sm (D18:1/18:0), Sphingomyelin [extracellular] ⇌ Sm (D18:1/18:0), Sphingomyelin [boundary]

403. Exchange of Sphingomyelin (D18:1/18:1) (EX_sphmyln181181_hs[e])
   Sm (D18:1/18:1), Sphingomyelin [extracellular] ⇌ Sm (D18:1/18:1), Sphingomyelin [boundary]

404. Exchange of Sphingomyelin (D18:1/20:0) (EX_sphmyln18120_hs[e])
   Sm (D18:1/20:0), Sphingomyelin [extracellular] ⇌ Sm (D18:1/20:0), Sphingomyelin [boundary]

405. Exchange of Sphingomyelin (D18:1/20:1) (EX_sphmyln181201_hs[e])
   Sm (D18:1/20:1), Sphingomyelin [extracellular] ⇌ Sm (D18:1/20:1), Sphingomyelin [boundary]

406. Exchange of Sphingomyelin (D18:1/21:0) (EX_sphmyln18121_hs[e])
   Sm (D18:1/21:0), Sphingomyelin [extracellular] ⇌ Sm (D18:1/21:0), Sphingomyelin [boundary]

407. Exchange of Sphingomyelin (D18:1/22:0) (EX_sphmyln18122_hs[e])
   Sm (D18:1/22:0), Sphingomyelin [extracellular] ⇌ Sm (D18:1/22:0), Sphingomyelin [boundary]

408. Exchange of Sphingomyelin (D18:1/22:1) (EX_sphmyln181221_hs[e])
   Sm (D18:1/22:1), Sphingomyelin [extracellular] ⇌ Sm (D18:1/22:1), Sphingomyelin [boundary]

409. Exchange of Sphingomyelin (D18:1/23:0) (EX_sphmyln18123_hs[e])
   Sm (D18:1/23:0), Sphingomyelin [extracellular] ⇌ Sm (D18:1/23:0), Sphingomyelin [boundary]

410. Exchange of Sphingomyelin (D18:0/24:0) (EX_sphmyln1824_hs[e])
   Sm (D18:0/24:0), Sphingomyelin [extracellular] ⇌ Sm (D18:0/24:0), Sphingomyelin [boundary]

411. Exchange of Sphingomyelin (D18:0/25:0) (EX_sphmyln1825_hs[e])
   Sm (D18:0/25:0), Sphingomyelin [extracellular] ⇌ Sm (D18:0/25:0), Sphingomyelin [boundary]

412. Exchange of 1-Vaccenoyl-Cholesterol, Cholesterol-Ester (18:1, Delta 11) (EX_xolest181_hs[e])
   1-Vaccenoyl-Cholesterol, Cholesterol-Ester (18:1, Delta 11) [extracellular] ⇌ 1-Vaccenoyl-Cholesterol, Cholesterol-Ester (18:1, Delta 11) [boundary]

413. Exchange of 1-Linoleoyl-Cholesterol, Cholesterol-Ester (18:2, Delta 9, 12) (EX_xolest182_hs[e])
   1-Linoleoyl-Cholesterol, Cholesterol-Ester (18:2, Delta 9, 12) [extracellular] ⇌ 1-Linoleoyl-Cholesterol, Cholesterol-Ester (18:2, Delta 9, 12) [boundary]

414. Exchange of 1-Gamma-Linolenoyl-Cholesterol, Cholesterol-Ester (18:3, Delta 6, 9, 12) (EX_xolest183_hs[e])
   1-Gamma-Linolenoyl-Cholesterol, Cholesterol-Ester (18:3, Delta 6, 9, 12) [extracellular] ⇌ 1-Gamma-Linolenoyl-Cholesterol, Cholesterol-Ester (18:3, Delta 6, 9, 12) [boundary]

415. Exchange of Cholesteryl Arachidonate, Cholesterol-Ester (20:4, Delta 5, 8, 11, 14) (EX_xolest204_hs[e])
   Cholesteryl Arachidonate, Cholesterol-Ester (20:4, Delta 5,8,11,14) [extracellular] ⇌ Cholesteryl Arachidonate, Cholesterol-Ester (20:4, Delta 5,8,11,14) [boundary]

416. Exchange of 1-Timnodnoyl-Cholesterol, Cholesterol-Ester (20:5, Delta 5, 8, 11, 14, 17) (EX_xolest205_hs[e])
   1-Timnodnoyl-Cholesterol, Cholesterol-Ester (20:5, Delta 5,8,11,14,17) [extracellular] ⇌ 1-Timnodnoyl-Cholesterol, Cholesterol-Ester (20:5, Delta 5,8,11,14,17) [boundary]

417. Exchange of Cholesteryl Docosahexanoate, Cholesterol-Ester (22:6, Delta 4, 7, 10, 13, 16, 19) (EX_xolest226_hs[e])
   Cholesteryl Docosahexanoate, Cholesterol-Ester (22:6, Delta 4,7,10,13,16,19) [extracellular] ⇌ Cholesteryl Docosahexanoate, Cholesterol-Ester (22:6, Delta 4,7,10,13,16,19) [boundary]

418. Exchange of 11-Cis-Eicosenoate (EX_CE2510[e])
   cis-gondoic acid [extracellular] ⇌ cis-gondoic acid [boundary]

419. Exchange of Laurate (EX_ddca[e])
   lauric acid [extracellular] ⇌ lauric acid [boundary]

420. Exchange of Tetradecenoate (N-C14:1) (EX_ttdcea[e])
   (9E)-tetradecenoic acid [extracellular] ⇌ (9E)-tetradecenoic acid [boundary]

421. Exchange of Hippurate (Benzoylglycinate) (EX_bgly[e])
   hippurate [extracellular] ⇌ hippurate [boundary]

422. Exchange of Sphingomyelin (EX_sphmyln_hs[e])
   SM pool [extracellular] ⇌ SM pool [boundary]

423. Exchange of N-Acetylgalactosamine (EX_acgal[e])
   N-acetylgalactosamine [extracellular] ⇌ N-acetylgalactosamine [boundary]

424. Exchange of N-Acetylneuraminate (EX_acnam[e])
   N-acetylneuraminate [extracellular] ⇌ N-acetylneuraminate [boundary]

425. Exchange of Phosphorylase-Limit Dextrin (EX_dxtrn[e])
   glycogenin G4G4 [extracellular] ⇌ glycogenin G4G4 [boundary]

426. Exchange of 3Alpha, 7Alpha-Dihydroxy-5Beta-Cholestanate (EX_dhcholestanate[e])
   3alpha,7alpha-dihydroxy-5beta-cholestanate [extracellular] ⇌ 3alpha,7alpha-dihydroxy-5beta-cholestanate [boundary]

427. Exchange of 3Alpha, 7Alpha, 12Alpha-Trihydroxy-5Beta-Cholestanoate (EX_thcholstoic[e])
   3alpha,7alpha,12alpha-trihydroxy-5beta-cholestanate [extracellular] ⇌ 3alpha,7alpha,12alpha-trihydroxy-5beta-cholestanate [boundary]

428. Exchange of 5Beta-Cholestane-3Alpha, 7Alpha, 26-Triol (EX_xol7ah3[e])
   5beta-cholestane-3alpha,7alpha,26-triol [extracellular] ⇌ 5beta-cholestane-3alpha,7alpha,26-triol [boundary]

429. Exchange of 7Alpha-Hydroxycholest-4-En-3-One (EX_xol7aone[e])
   7alpha-hydroxycholest-4-en-3-one [extracellular] ⇌ 7alpha-hydroxycholest-4-en-3-one [boundary]

430. Exchange of 7Alpha, 12Alpha-Dihydroxycholest-4-En-3-One (EX_xoldiolone[e])
   7alpha,12alpha-dihydroxycholest-4-en-3-one [extracellular] ⇌ 7alpha,12alpha-dihydroxycholest-4-en-3-one [boundary]

431. Exchange of 7-Ketolithocholate (EX_7klitchol[e])
   7-Ketolithocholate [extracellular] ⇌ 7-Ketolithocholate [boundary]

432. Exchange of 2-Oxobutanoate (EX_2obut[e])
   2-oxobutyrate [extracellular] ⇌ 2-oxobutyrate [boundary]

433. Exchange of Ppi (EX_ppi[e])
   PPi [extracellular] ⇌ PPi [boundary]

434. Exchange of Ammonia (EX_nh4[e])
   NH4+ [extracellular] ⇌ NH4+ [boundary]

435. Exchange of 1, 4-Butanediammonium (EX_ptrc[e])
   putrescine [extracellular] ⇌ putrescine [boundary]

436. Exchange of Phenylpyruvate (EX_phpyr[e])
   phenylpyruvate [extracellular] ⇌ phenylpyruvate [boundary]

437. Exchange of Tyramine (EX_tym[e])
   tyramine [extracellular] ⇌ tyramine [boundary]

438. 2-Hydroxyphenylacetate (EX_2hyoxplac[e])
   2-hydroxyphenylacetate [extracellular] ⇌ 2-hydroxyphenylacetate [boundary]

439. Exchange of Succinic Semialdehyde (EX_sucsal[e])
   succinate semialdehyde [extracellular] ⇌ succinate semialdehyde [boundary]

440. Exchange of Androst-4-Ene-3, 17-Dione (EX_andrstndn[e])
   4-androstene-3,17-dione [extracellular] ⇌ 4-androstene-3,17-dione [boundary]

441. Exchange of 16Alpha-Hydroxydehydroepiandrosterone (EX_eandrstrn[e])
   16alpha-hydroxydehydroepiandrosterone [extracellular] ⇌ 16alpha-hydroxydehydroepiandrosterone [boundary]

442. Exchange of 5Alpha-Androstane-3, 17-Dione (EX_andrstandn[e])
   5alpha-androstane-3,17-dione [extracellular] ⇌ 5alpha-androstane-3,17-dione [boundary]

443. Exchange of 5Alpha-Androstane-3Alpha, 17Beta-Diol (EX_CE2209[e])
   5alpha-androstane-3alpha,17beta-diol [extracellular] ⇌ 5alpha-androstane-3alpha,17beta-diol [boundary]

444. Exchange of 2-Hydroxyestradiol-17Beta (EX_C05301[e])
   2-hydroxyestradiol-17beta [extracellular] ⇌ 2-hydroxyestradiol-17beta [boundary]

445. Exchange of 2-Methoxyestrone (EX_C05299[e])
   2-methoxyestrone [extracellular] ⇌ 2-methoxyestrone [boundary]

446. Exchange of 2-Methoxyestradiol-17Beta (EX_C05302[e])
   2-methoxyestradiol-17beta [extracellular] ⇌ 2-methoxyestradiol-17beta [boundary]

447. Exchange of 21-Hydroxyallopregnanolone (EX_CE5072[e])
   21-hydroxyallopregnanolone [extracellular] ⇌ 21-hydroxyallopregnanolone [boundary]

448. Exchange of 11-Deoxycortisol (EX_11docrtsl[e])
   11-deoxycortisol [extracellular] ⇌ 11-deoxycortisol [boundary]

449. Exchange of 11-Deoxycorticosterone (EX_11docrtstrn[e])
   11-deoxycorticosterone [extracellular] ⇌ 11-deoxycorticosterone [boundary]

450. Exchange of Pregnenolone (EX_prgnlone[e])
   pregnenolone [extracellular] ⇌ pregnenolone [boundary]

451. Exchange of Allopregnanolone (EX_CE2211[e])
   allopregnanolone [extracellular] ⇌ allopregnanolone [boundary]

452. Exchange of 17Alpha-Hydroxyprogesterone (EX_17ahprgstrn[e])
   17alpha-hydroxyprogesterone [extracellular] ⇌ 17alpha-hydroxyprogesterone [boundary]

453. Exchange of 17Alpha-Hydroxypregnenolone (EX_17ahprgnlone[e])
   17alpha-hydroxypregnenolone [extracellular] ⇌ 17alpha-hydroxypregnenolone [boundary]

454. Exchange of 5Alpha-Pregnane-3, 20-Dione (EX_C03681[e])
   5alpha-pregnane-3,20-dione [extracellular] ⇌ 5alpha-pregnane-3,20-dione [boundary]

455. Exchange of Pregnenolone Sulfate (EX_prgnlones[e])
   pregnenolone sulfate [extracellular] ⇌ pregnenolone sulfate [boundary]

456. Exchange of 17Alpha-Hydroxypregnenolone Sulfate (EX_CE1352[e])
   17alpha-hydroxypregnenolone sulfate [extracellular] ⇌ 17alpha-hydroxypregnenolone sulfate [boundary]

457. Exchange of 18R-Hydroxy-5Z,8Z,11Z,14Z,16E-Eicosapentaenoic Acid (EX_CE7090[e])
   (18R)-HEPE [extracellular] ⇌ (18R)-HEPE [boundary]

458. Exchange of (+-)-5-Hydroxy-6E,8Z,11Z,14Z,17Z-Eicosapentaenoic Acid (EX_CE7085[e])
   5(S)-HEPE [extracellular] ⇌ 5(S)-HEPE [boundary]

459. Exchange of 5,15-Dihydroxyeicosatetraenoic Acid (EX_CE7096[e])
   5,15-DiHETE [extracellular] ⇌ 5,15-DiHETE [boundary]

460. Exchange of 15-Deoxy-Prostaglandin J2 (EX_CE4877[e])
   15-deoxy-prostaglandin J2 [extracellular] ⇌ 15-deoxy-prostaglandin J2 [boundary]

461. Exchange of 11-Dehydrothromboxane B2 (EX_CE1447[e])
   11-dehydro-thromboxane B2 [extracellular] ⇌ 11-dehydro-thromboxane B2 [boundary]

462. Exchange of 4-Hydroxy-2-Nonenal (EX_CE2006[e])
   4-hydroxy-2-nonenal [extracellular] ⇌ 4-hydroxy-2-nonenal [boundary]

463. Exchange of Tryptamine (EX_trypta[e])
   tryptamine [extracellular] ⇌ tryptamine [boundary]

464. Exchange of N-Methylsalsolinol (EX_CE4890[e])
   N-methylsalsolinol [extracellular] ⇌ N-methylsalsolinol [boundary]

465. Exchange of Sphingosine (EX_sphings[e])
   sphingosine [extracellular] ⇌ sphingosine [boundary]

466. Exchange of Trans-Hexadec-2-Enoyl Carnitine (EX_hdd2crn[e])
   hexadecenoylcarnitine(9) [extracellular] ⇌ hexadecenoylcarnitine(9) [boundary]

467. Exchange of 5,10-Methylenetetrahydrofolate (EX_mlthf[e])
   5,10-methylene-THF [extracellular] ⇌ 5,10-methylene-THF [boundary]

468. Exchange of Quinonoid Dihydrobiopterin (EX_CE2705[e])
   quinonoid dihydrobiopterin [extracellular] ⇌ quinonoid dihydrobiopterin [boundary]

469. Exchange of Selenomethionine (EX_selmeth[e])
   selenomethionine [extracellular] ⇌ selenomethionine [boundary]

470. Exchange of N(1)-Acetylspermidine (EX_N1aspmd[e])
   N1-acetylspermidine [extracellular] ⇌ N1-acetylspermidine [boundary]

471. Exchange of Calcitriol (EX_1a25dhvitd3[e])
   calcitriol [extracellular] ⇌ calcitriol [boundary]

472. Exchange of Cocaine (EX_coke[e])
   cocaine [extracellular] ⇌ cocaine [boundary]

473. Exchange of Dopamine 4-O-Glucuronide (EX_dopa4glcur[e])
   Dopamine-4-O-Glucuronide [extracellular] ⇌ Dopamine-4-O-Glucuronide [boundary]

474. Exchange of Dopamine 3-O-Glucuronide (EX_dopa3glcur[e])
   Dopamine-3-O-Glucuronide [extracellular] ⇌ Dopamine-3-O-Glucuronide [boundary]

475. Exchange of 5-S-Glutathionyl-Dopamine (EX_CE5025[e])
   5-S-glutathionyl-dopamine [extracellular] ⇌ 5-S-glutathionyl-dopamine [boundary]

476. Exchange/Demand Reaction (EX_gd3_hs[e])
   GD3 [extracellular] ⇌ GD3 [boundary]

477. Exchange/Demand Reaction (EX_gluside_hs[e])
   glucosylceramide pool [extracellular] ⇌ glucosylceramide pool [boundary]

478. Exchange/Demand Reaction (EX_gm3_hs[e])
   GM3 [extracellular] ⇌ GM3 [boundary]

479. Exchange of Gd2 (EX_gd2_hs[e])
   GD2 [extracellular] ⇌ GD2 [boundary]

480. Exchange of Gd1A (EX_gd1a_hs[e])
   GD1a [extracellular] ⇌ GD1a [boundary]

481. EX_12dhchol(e) (EX_12dhchol[e])
   12-Dehydrocholic acid; 12-Oxodeoxycholic acid; 12oxo-3alpha,7alpha-Dihydroxy-5beta-cholan-24-oic acid [extracellular] ⇌ 12-Dehydrocholic acid; 12-Oxodeoxycholic acid; 12oxo-3alpha,7alpha-Dihydroxy-5beta-cholan-24-oic acid [boundary]

482. EX_3dhcdchol(e) (EX_3dhcdchol[e])
   3-Dehydrochenodeoxychollyc acid; 7oxo-3alpha-hydroxy-5beta-cholan-24-oic acid [extracellular] ⇌ 3-Dehydrochenodeoxychollyc acid; 7oxo-3alpha-hydroxy-5beta-cholan-24-oic acid [boundary]

483. EX_3dhchol(e) (EX_3dhchol[e])
   3-Dehydrocholic acid; 3oxo-7alpha,12alpha-Dihydroxy-5beta-cholan-24-oic acid [extracellular] ⇌ 3-Dehydrocholic acid; 3oxo-7alpha,12alpha-Dihydroxy-5beta-cholan-24-oic acid [boundary]

484. EX_3dhdchol(e) (EX_3dhdchol[e])
   3-dehydro-Deoxycholate [extracellular] ⇌ 3-dehydro-Deoxycholate [boundary]

485. EX_3dhlchol(e) (EX_3dhlchol[e])
   3-dehydro-Lithocholate [extracellular] ⇌ 3-dehydro-Lithocholate [boundary]

486. EX_7dhcdchol(e) (EX_7dhcdchol[e])
   7-Dehydrochenodeoxycholic acid; 7oxo-3alpha-hydroxy-5beta-cholan-24-oic acid [extracellular] ⇌ 7-Dehydrochenodeoxycholic acid; 7oxo-3alpha-hydroxy-5beta-cholan-24-oic acid [boundary]

487. EX_7dhchol(e) (EX_7dhchol[e])
   7-Dehydrocholic acid; 7-Oxodeoxycholic acid; 7oxo-3alpha,12alpha-Dihydroxy-5beta-cholan-24-oic acid [extracellular] ⇌ 7-Dehydrocholic acid; 7-Oxodeoxycholic acid; 7oxo-3alpha,12alpha-Dihydroxy-5beta-cholan-24-oic acid [boundary]

488. EX_ca24g(e) (EX_ca24g[e])
   Cholic acid-24glucuronide, CA-24G [extracellular] ⇌ Cholic acid-24glucuronide, CA-24G [boundary]

489. EX_ca3s(e) (EX_ca3s[e])
   Cholic acid 3-sulfate [extracellular] ⇌ Cholic acid 3-sulfate [boundary]

490. EX_cdca24g(e) (EX_cdca24g[e])
   Chenodeoxycholic acid-24glucuronide, CDCA-24G [extracellular] ⇌ Chenodeoxycholic acid-24glucuronide, CDCA-24G [boundary]

491. EX_cdca3g(e) (EX_cdca3g[e])
   Chenodeoxycholic acid-3glucuronide, CDCA-3G [extracellular] ⇌ Chenodeoxycholic acid-3glucuronide, CDCA-3G [boundary]

492. EX_coprost(e) (EX_coprost[e])
   Coprostanol [extracellular] ⇌ Coprostanol [boundary]

493. EX_dca24g(e) (EX_dca24g[e])
   Deoxycholic acid-24glucuronide, CDA-24G [extracellular] ⇌ Deoxycholic acid-24glucuronide, CDA-24G [boundary]

494. EX_dca3g(e) (EX_dca3g[e])
   Deoxycholic acid-3glucuronide, CDA-3G [extracellular] ⇌ Deoxycholic acid-3glucuronide, CDA-3G [boundary]

495. EX_dca3s(e) (EX_dca3s[e])
   Deoxycholic acid 3-sulfate [extracellular] ⇌ Deoxycholic acid 3-sulfate [boundary]

496. EX_gca3s(e) (EX_gca3s[e])
   Glycocholic acid 3-sulfate [extracellular] ⇌ Glycocholic acid 3-sulfate [boundary]

497. EX_gcdca3s(e) (EX_gcdca3s[e])
   Glycochenodeoxycholic acid 3-sulfate [extracellular] ⇌ Glycochenodeoxycholic acid 3-sulfate [boundary]

498. EX_gdca3s(e) (EX_gdca3s[e])
   Glycodeoxycholic acid 3-sulfate [extracellular] ⇌ Glycodeoxycholic acid 3-sulfate [boundary]

499. EX_gudca3s(e) (EX_gudca3s[e])
   Glycoursodeoxycholic acid 3-sulfate [extracellular] ⇌ Glycoursodeoxycholic acid 3-sulfate [boundary]

500. EX_hca24g(e) (EX_hca24g[e])
   Hyocholic acid-24glucuronide, HCA-24G [extracellular] ⇌ Hyocholic acid-24glucuronide, HCA-24G [boundary]

501. EX_hca6g(e) (EX_hca6g[e])
   Hyocholic acid-6glucuronide, HCA-6G [extracellular] ⇌ Hyocholic acid-6glucuronide, HCA-6G [boundary]

502. EX_hdca24g(e) (EX_hdca24g[e])
   Hyodeoxycholic acid-24glucuronide, HDCA-24G [extracellular] ⇌ Hyodeoxycholic acid-24glucuronide, HDCA-24G [boundary]

503. EX_hdca6g(e) (EX_hdca6g[e])
   Hyodeoxycholic acid-6glucuronide, HDCA-6G [extracellular] ⇌ Hyodeoxycholic acid-6glucuronide, HDCA-6G [boundary]

504. EX_hyochol(e) (EX_hyochol[e])
   Hyocholic acid; gamma-Muricholate [extracellular] ⇌ Hyocholic acid; gamma-Muricholate [boundary]

505. EX_icdchol(e) (EX_icdchol[e])
   Isochenodeoxycholic acid; 3beta,7alpha-Dihydroxy-5beta-cholanic acid [extracellular] ⇌ Isochenodeoxycholic acid; 3beta,7alpha-Dihydroxy-5beta-cholanic acid [boundary]

506. EX_isochol(e) (EX_isochol[e])
   Isochenodeoxycholic acid; 3beta,7alpha,12alpha-Trihydroxy-5beta-cholanic acid [extracellular] ⇌ Isochenodeoxycholic acid; 3beta,7alpha,12alpha-Trihydroxy-5beta-cholanic acid [boundary]

507. EX_lca24g(e) (EX_lca24g[e])
   Lithocholic acid-24glucuronide, CDCA-24G [extracellular] ⇌ Lithocholic acid-24glucuronide, CDCA-24G [boundary]

508. EX_lca3g(e) (EX_lca3g[e])
   Lithocholic acid-3glucuronide, CDCA-3G [extracellular] ⇌ Lithocholic acid-3glucuronide, CDCA-3G [boundary]

509. EX_lca3s(e) (EX_lca3s[e])
   Lithocholic acid 3-sulfate [extracellular] ⇌ Lithocholic acid 3-sulfate [boundary]

510. EX_tca3s(e) (EX_tca3s[e])
   Taurocholic acid 3-sulfate [extracellular] ⇌ Taurocholic acid 3-sulfate [boundary]

511. EX_tcdca3s(e) (EX_tcdca3s[e])
   Taurochenodeoxycholic acid 3-sulfate [extracellular] ⇌ Taurochenodeoxycholic acid 3-sulfate [boundary]

512. EX_tdca3s(e) (EX_tdca3s[e])
   Taurodeoxycholic acid 3-sulfate [extracellular] ⇌ Taurodeoxycholic acid 3-sulfate [boundary]

513. EX_thyochol(e) (EX_thyochol[e])
   Taurohyocholic acid; N-(3alpha,6alpha,7alpha-Trihydroxy-5beta-cholan-24-oyl)taurine [extracellular] ⇌ Taurohyocholic acid; N-(3alpha,6alpha,7alpha-Trihydroxy-5beta-cholan-24-oyl)taurine [boundary]

514. EX_tudca3s(e) (EX_tudca3s[e])
   Tauroursodeoxycholic acid 3-sulfate [extracellular] ⇌ Tauroursodeoxycholic acid 3-sulfate [boundary]

515. EX_uchol(e) (EX_uchol[e])
   Ursocholic acid; 3alpha,7beta,12alpha-Trihydroxy-5beta-cholan-24-oic acid; 3alpha,7beta,12alpha-Trihydroxy-5beta-cholanic acid; 7beta-Hydroxyisocholic acid; 7-Epicholic acid [extracellular] ⇌ Ursocholic acid; 3alpha,7beta,12alpha-Trihydroxy-5beta-cholan-24-oic acid; 3alpha,7beta,12alpha-Trihydroxy-5beta-cholanic acid; 7beta-Hydroxyisocholic acid; 7-Epicholic acid [boundary]

516. EX_udca3s(e) (EX_udca3s[e])
   Ursodeoxycholic acid 3-sulfate [extracellular] ⇌ Ursodeoxycholic acid 3-sulfate [boundary]

517. exchange reaction for 2-hydroxy-atorvastatin-acid in portal blood (EX_2hatvacid[e])
   2-hydroxy-atorvastatin-acid / ortho-hydroxy-atorvastatin acid [extracellular] ⇌ 2-hydroxy-atorvastatin-acid / ortho-hydroxy-atorvastatin acid [boundary]

518. exchange reaction for 2-hydroxy-atorvastatin-acyl-glucuronide in bile (EX_2hatvacidgluc[e])
   2-hydroxy-atorvastatin-acyl-glucuronide [extracellular] ⇌ 2-hydroxy-atorvastatin-acyl-glucuronide [boundary]

519. exchange reaction for 2-hydroxy-atorvastatin-lactone in portal blood (EX_2hatvlac[e])
   2-hydroxy-atorvastatin-lactone / ortho-hydroxy-atorvastatin lactone [extracellular] ⇌ 2-hydroxy-atorvastatin-lactone / ortho-hydroxy-atorvastatin lactone [boundary]

520. exchange reaction for 2-hydroxy-atorvastatin-lactone-glucuronide in bile (EX_2hatvlacgluc[e])
   2-hydroxy-atorvastatin-lactone-glucuronide [extracellular] ⇌ 2-hydroxy-atorvastatin-lactone-glucuronide [boundary]

521. exchange reaction for 3-hydroxy pravastatin in portal blood (EX_3hpvs[e])
   3'-S-hydroxy-pravastatin [extracellular] ⇌ 3'-S-hydroxy-pravastatin [boundary]

522. exchange reaction for 4-hydroxy-atorvastatin-acid in portal blood (EX_4hatvacid[e])
   4-hydroxy-atorvastatin-acid / para-hydroxy-atorvastatin acid [extracellular] ⇌ 4-hydroxy-atorvastatin-acid / para-hydroxy-atorvastatin acid [boundary]

523. exchange reaction for 4-hydroxy-atorvastatin-lactone in portal blood (EX_4hatvlac[e])
   4-hydroxy-atorvastatin-lactone / para-hydroxy-atorvastatin lactone [extracellular] ⇌ 4-hydroxy-atorvastatin-lactone / para-hydroxy-atorvastatin lactone [boundary]

524. exchange reaction for 6-exomethylene-lovastatin-acid form in bile (EX_6melvacid[e])
   6'-exomethylene-lovastatin-acid form [extracellular] ⇌ 6'-exomethylene-lovastatin-acid form [boundary]

525. exchange reaction for acetaminophen in small intestinal lumen (EX_acmp[e])
   acetaminophen/paracetamol [extracellular] ⇌ acetaminophen/paracetamol [boundary]

526. exchange reaction for acetaminophen-glucuronide-conjugate in portal blood (EX_acmpglu[e])
   Acetaminophen glucuronide [extracellular] ⇌ Acetaminophen glucuronide [boundary]

527. exchange reaction for acetaminophen-glutathione-conjugate in intestinal lumen (EX_acmpglut[e])
   acetaminophen-glutathione-conjugate [extracellular] ⇌ acetaminophen-glutathione-conjugate [boundary]

528. exchange reaction for allopurinol in intestinal lumen (EX_allop[e])
   allopurinol [extracellular] ⇌ allopurinol [boundary]

529. exchange reaction for atorvastatin in intestinal lumen (EX_atvacid[e])
   atorvastatin-acid [extracellular] ⇌ atorvastatin-acid [boundary]

530. exchange reaction for atorvastatin-lactone in portal blood (EX_atvlac[e])
   atorvastatin-lactone [extracellular] ⇌ atorvastatin-lactone [boundary]

531. exchange reaction for cerivastatin in intestinal lumen (EX_crvs[e])
   cerivastatin [extracellular] ⇌ cerivastatin [boundary]

532. exchange reaction for cyclosporine in intestinal lumen (EX_csa[e])
   cyclosporine [extracellular] ⇌ cyclosporine [boundary]

533. exchange reaction for fluvastatin in intestinal lumen (EX_fvs[e])
   fluvastatin [extracellular] ⇌ fluvastatin [boundary]

534. exchange reaction for ibuprofen_R in intestinal lumen (EX_ibup_R[e])
   ibuprofen-R [extracellular] ⇌ ibuprofen-R [boundary]

535. exchange reaction for 3-hydroxy-iso-delta-4,5-hydroxy acid form of lovastatin in bile (EX_isolvstacid[e])
   3'-hydroxy-iso-delta-4',5'-hydroxy acid form of lovastatin [extracellular] ⇌ 3'-hydroxy-iso-delta-4',5'-hydroxy acid form of lovastatin [boundary]

536. exchange reaction for losartan in intestinal lumen (EX_lstn[e])
   Losartan [extracellular] ⇌ Losartan [boundary]

537. exchange reaction for lovastatin in intestinal lumen (EX_lvst[e])
   lovastatin lactone form [extracellular] ⇌ lovastatin lactone form [boundary]

538. exchange reaction for midazolam in intestinal lumen (EX_mdz[e])
   Midazolam [extracellular] ⇌ Midazolam [boundary]

539. exchange reaction for acetaminophen-mercapturate-conjugate in portal blood (EX_meracmp[e])
   acetaminophen-mercapturate-conjugate/N-acetyl-cysteine-acetaminophen [extracellular] ⇌ acetaminophen-mercapturate-conjugate/N-acetyl-cysteine-acetaminophen [boundary]

540. exchange reaction for pitavastatin in intestinal lumen (EX_ptvst[e])
   pitavastatin [extracellular] ⇌ pitavastatin [boundary]

541. exchange reaction for simvastatin in intestinal lumen (EX_smv[e])
   simvastatin lactone form [extracellular] ⇌ simvastatin lactone form [boundary]

542. exchange reaction for simvastatin dihydroxy acid form in hepatic vein (EX_smvacid[e])
   simvastatin dihydroxy acid form [extracellular] ⇌ simvastatin dihydroxy acid form [boundary]

543. exchange reaction for acetaminophen-sulphate in hepatic vein (EX_sulpacmp[e])
   sulphate-conjugate-acetaminophen [extracellular] ⇌ sulphate-conjugate-acetaminophen [boundary]

544. exchange reaction for tacrolimus in intestinal lumen (EX_tacr[e])
   Tacrolimus [extracellular] ⇌ Tacrolimus [boundary]

545. EX_M02956[e]
   TAG-chylomicron pool [extracellular] ⇌ TAG-chylomicron pool [boundary]

546. EX_M00234[e]
   1,2-diacylglycerol-chylomicron pool [extracellular] ⇌ 1,2-diacylglycerol-chylomicron pool [boundary]

547. EX_M01807[e]
   fatty acid-chylomicron pool [extracellular] ⇌ fatty acid-chylomicron pool [boundary]

548. EX_M00503[e]
   1-acylglycerol-chylomicron pool [extracellular] ⇌ 1-acylglycerol-chylomicron pool [boundary]

549. EX_M00510[e]
   1-acylglycerol-VLDL pool [extracellular] ⇌ 1-acylglycerol-VLDL pool [boundary]

550. EX_M00003[e]
   (10Z)-heptadecenoic acid [extracellular] ⇌ (10Z)-heptadecenoic acid [boundary]

551. EX_M00008[e]
   (11Z,14Z)-eicosadienoic acid [extracellular] ⇌ (11Z,14Z)-eicosadienoic acid [boundary]

552. EX_M00010[e]
   (11Z,14Z,17Z)-eicosatrienoic acid [extracellular] ⇌ (11Z,14Z,17Z)-eicosatrienoic acid [boundary]

553. EX_M00017[e]
   (13Z)-eicosenoic acid [extracellular] ⇌ (13Z)-eicosenoic acid [boundary]

554. EX_M00019[e]
   (13Z)-octadecenoic acid [extracellular] ⇌ (13Z)-octadecenoic acid [boundary]

555. EX_M00021[e]
   (13Z,16Z)-docosadienoic acid [extracellular] ⇌ (13Z,16Z)-docosadienoic acid [boundary]

556. EX_M00115[e]
   (7Z)-octadecenoic acid [extracellular] ⇌ (7Z)-octadecenoic acid [boundary]

557. EX_M00117[e]
   (7Z)-tetradecenoic acid [extracellular] ⇌ (7Z)-tetradecenoic acid [boundary]

558. EX_M00260[e]
   10,13,16,19-docosatetraenoic acid [extracellular] ⇌ 10,13,16,19-docosatetraenoic acid [boundary]

559. EX_M00265[e]
   10,13,16-docosatriynoic acid [extracellular] ⇌ 10,13,16-docosatriynoic acid [boundary]

560. EX_M00315[e]
   12,15,18,21-tetracosatetraenoic acid [extracellular] ⇌ 12,15,18,21-tetracosatetraenoic acid [boundary]

561. EX_M00341[e]
   13,16,19-docosatrienoic acid [extracellular] ⇌ 13,16,19-docosatrienoic acid [boundary]

562. EX_M01197[e]
   7-palmitoleic acid [extracellular] ⇌ 7-palmitoleic acid [boundary]

563. EX_M01207[e]
   8,11-eicosadienoic acid [extracellular] ⇌ 8,11-eicosadienoic acid [boundary]

564. EX_M01235[e]
   9-eicosenoic acid [extracellular] ⇌ 9-eicosenoic acid [boundary]

565. EX_M01238[e]
   9-heptadecylenic acid [extracellular] ⇌ 9-heptadecylenic acid [boundary]

566. EX_M01582[e]
   cis-cetoleic acid [extracellular] ⇌ cis-cetoleic acid [boundary]

567. EX_M02053[e]
   henicosanoic acid [extracellular] ⇌ henicosanoic acid [boundary]

568. EX_M02457[e]
   mead acid [extracellular] ⇌ mead acid [boundary]

569. EX_M02613[e]
   nonadecylic acid [extracellular] ⇌ nonadecylic acid [boundary]

570. EX_M02745[e]
   physeteric acid [extracellular] ⇌ physeteric acid [boundary]

571. EX_M03045[e]
   tricosanoic acid [extracellular] ⇌ tricosanoic acid [boundary]

572. EX_M03051[e]
   tridecylic acid [extracellular] ⇌ tridecylic acid [boundary]

573. EX_M03153[e]
   ximenic acid [extracellular] ⇌ ximenic acid [boundary]

574. EX_h2co3[e]
   carbonate [extracellular] ⇌ carbonate [boundary]

575. HMR_10024
   biomass [extracellular] ⇌ biomass [boundary]

576. Exchange of chenodiol (HMR_10026)
   chenodiol [extracellular] ⇌ chenodiol [boundary]

577. Exchange of LacCer pool (HMR_10027)
   LacCer pool [extracellular] ⇌ LacCer pool [boundary]

578. 1,2-diacylglycerol-LD-PC pool exchange (HMR_10047)
   1,2-diacylglycerol-LD-PC pool [extracellular] ⇌ 1,2-diacylglycerol-LD-PC pool [boundary]